ROS detoxification in Homo sapiens
Subsystem of blankName (saracardoso/Metabolic_Models), a genome-scale metabolic model of Homo sapiens. It holds 10 reactions and 4 genes.

1. MAR03960, EC 1.15.1.1
   2 H+ + 2 O2- → H2O2 + O2  (cytosol)
   Genes: SOD3 or SOD2 or SOD1
   Evidence: PMID 17603022, 6240978, 7876265

2. MAR03980, EC 1.11.1.6
   2 H2O2 → 2 H2O + O2  (cytosol)
   Genes: CAT
   Evidence: PMID 12054464, 1657986

3. MAR03982, EC 1.11.1.6
   2 H2O2 → 2 H2O + O2  (mitochondria)
   Genes: CAT
   Evidence: PMID 12054464, 1657986

4. MAR04767, EC 2.4.1.95
   bilirubin + bilirubin-bisglucuronoside → 2 bilirubin-monoglucuronoside  (endoplasmic reticulum)

5. MAR06608
   hydroxide → hydroxyl radical  (cytosol) Closed in the default model.

6. MAR08409, EC 1.15.1.1
   2 H+ + 2 O2- → H2O2 + O2  (extracellular)
   Genes: SOD3

7. MAR08410, EC 1.15.1.1
   2 H+ + 2 O2- → H2O2 + O2  (mitochondria)
   Genes: SOD2

8. MAR08413, EC 1.15.1.1
   2 H+ + 2 O2- → H2O2 + O2  (nucleus)
   Genes: SOD1

9. MAR08415, EC 1.15.1.1
   2 H+ + 2 O2- → H2O2 + O2  (peroxisome)
   Genes: SOD1

10. Catalase (MAR12125)
   2 H2O2 → 2 H2O + O2  (endoplasmic reticulum)

Genes: SOD3, SOD2, SOD1, CAT